One subsystem of Model Exported from COBRA Toolbox (hongzhonglu/yeast_GEM_multi_omics_analysis), a genome-scale metabolic model of Saccharomyces cerevisiae S288C: 79 reactions and 43 genes.

1. adenosine monophosphate deaminase
   AMP + H+ + H2O → ammonium + IMP  (cytoplasm)
   Genes: AMD1

2. adenylosuccinate synthase
   GTP + IMP + L-aspartate → adenylo-succinate + GDP + 2 H+ + phosphate  (cytoplasm)
   Genes: ADE12

3. adenylosuccinate lyase
   adenylo-succinate ⇌ AMP + fumarate  (cytoplasm)
   Genes: ADE13

4. IMP dehydrogenase
   H2O + IMP + NAD → H+ + NADH + xanthosine-5-phosphate  (cytoplasm)
   Genes: IMD2 or IMD3 or IMD4

5. GMP synthase
   ATP + H2O + L-glutamine + xanthosine-5-phosphate → AMP + diphosphate + GMP + 2 H+ + L-glutamate  (cytoplasm)
   Genes: GUA1

6. guanylate kinase
   ATP + GMP → ADP + GDP  (cytoplasm)
   Genes: GUK1

7. guanylate kinase (GMP:dATP)
   dATP + GMP ⇌ dADP + GDP  (cytoplasm)
   Genes: GUK1

8. nucleoside diphosphate kinase
   ATP + dADP → ADP + dATP  (cytoplasm)
   Genes: YNK1

9. dATP deamination
   dATP + H+ + H2O → ammonium + dITP  (cytoplasm)

10. nucleoside diphosphate kinase
   ATP + dIDP ⇌ ADP + dITP  (cytoplasm)
   Genes: YNK1

11. Inosine triphosphate pyrophosphatase (ITPase) (Inosine triphosphatase) (EC 3.6.1.9) (Hydroxylaminopurine sensitivity protein 1) (Non-canonical purine NTP pyrophosphatase) (Non-standard purine NTP pyrophosphatase) (Nucleoside-triphosphate diphosphatase) (Nucleoside-triphosphate pyrophosphatase) (NTPase)
   dATP + H2O → dAMP + diphosphate + H+  (cytoplasm)
   Genes: HAM1
   Note: added after new annotation (PR #142)

12. 5'-nucleotidase (dAMP)
   dAMP + H2O → 2'-deoxyadenosine + phosphate  (cytoplasm)
   Genes: YGK1 or YBR242W

13. deoxyadenosine deaminase
   2'-deoxyadenosine + H+ + H2O → 2'-deoxyinosine + ammonium  (cytoplasm)
   Genes: AAH1

14. deoxyadenylate kinase
   ATP + dAMP ⇌ ADP + dADP  (cytoplasm)
   Genes: FAP7

15. dADP deamination
   dADP + H+ + H2O → ammonium + dIDP  (cytoplasm)

16. Endopolyphosphatase (EC 3.6.1.10) (Deoxyadenosine triphosphate phosphohydrolase) (dATP phosphohydrolase) (EC 3.6.1.-) (Exopolyphosphatase) (EC 3.6.1.11) (Phosphate metabolism protein 5)
   dATP + H2O → dADP + H+ + phosphate  (cytoplasm)
   Genes: PPN1
   Note: added after new annotation (PR #142)

17. 5'-nucleotidase (XMP)
   H2O + xanthosine-5-phosphate → phosphate + xanthosine  (cytoplasm)

18. inosine monophosphate cyclohydrolase
   phosphoribosyl-formamido-carboxamide ⇌ H2O + IMP  (cytoplasm)
   Genes: ADE16 or ADE17

19. adenylate cyclase
   ATP → 3',5'-cyclic AMP + diphosphate  (cytoplasm)
   Genes: CYR1

20. adenylate kinase
   AMP + ATP → 2 ADP  (cytoplasm)
   Genes: FAP7 or ADK1

21. ATP adenylyltransferase
   ADP + GTP + H+ → P1-(5'-adenosyl),P4-(5'-guanosyl) tetraphosphate + phosphate  (cytoplasm)
   Genes: APA1

22. ATP adenylyltransferase
   GDP + GTP + H+ → P(1),P(4)-bis(5'-guanosyl) tetraphosphate + phosphate  (cytoplasm)
   Genes: APA1

23. nucleoside diphosphatase
   ADP + H2O → AMP + H+ + phosphate  (cytoplasm)
   Genes: YND1

24. nucleoside diphosphatase
   GDP + H2O → GMP + H+ + phosphate  (cytoplasm)
   Genes: YND1

25. nucleoside diphosphate kinase
   ATP + GDP → ADP + GTP  (cytoplasm)
   Genes: YNK1

26. nucleoside triphosphatase
   GTP + H2O → GDP + H+ + phosphate  (cytoplasm)
   Genes: FUN12 or DNM1 or YND1

27. nucleoside-diphosphatase (GDP), Golgi
   GDP + H2O → GMP + H+ + phosphate  (cytoplasm)
   Genes: GDA1

28. phosphoribosylpyrophosphate amidotransferase
   H2O + L-glutamine + PRPP → 5-phosphoribosylamine + diphosphate + L-glutamate  (cytoplasm)
   Genes: ADE4

29. phosphoribosylglycinamidine synthetase
   5-phosphoribosylamine + ATP + L-glycine → 5-phospho-ribosyl-glycineamide + ADP + H+ + phosphate  (cytoplasm)
   Genes: ADE57

30. glycinamide ribotide transformylase
   10-formyl-THF + 5-phospho-ribosyl-glycineamide → 5'-phosphoribosyl-N-formylglycineamide + H+ + THF  (cytoplasm)
   Genes: ADE8

31. 5'-phosphoribosylformyl glycinamidine synthetase
   5'-phosphoribosyl-N-formylglycineamide + ATP + H2O + L-glutamine → 5'-phosphoribosyl-N-formylglycineamidine + ADP + H+ + L-glutamate + phosphate  (cytoplasm)
   Genes: ADE6

32. phopshoribosylaminoimidazole synthetase
   5'-phosphoribosyl-N-formylglycineamidine + ATP → 5'-phosphoribosyl-5-aminoimidazole + ADP + H+ + phosphate  (cytoplasm)
   Genes: ADE57
   Note: MetaNetX ID curated (PR #220) | alternative MetaNetX ID MNXR108734 (PR #220) | model.S(601,678) curated (PR #222)

33. phosphoribosylaminoimidazole-carboxylase
   5'-phosphoribosyl-5-aminoimidazole + CO2 → H+ + phosphoribosyl-carboxy-aminoimidazole  (cytoplasm)
   Genes: ADE2
   Note: alternative MetaNetX ID MNXR136160 (PR #220) | KEGG ID curated (PR #220) | alternative KEGG ID "R07404, R7405" (PR #220) | model.S(288,700) curated (PR #222) | model.S(324,700) curated (PR #222) | model.S(610,700) curated (PR #222) | model.S(1035,700) curated (PR #222)

34. phosphoribosyl amino imidazolesuccinocarbozamide synthetase
   ATP + L-aspartate + phosphoribosyl-carboxy-aminoimidazole → 5'-phosphoribosyl-4-(N-succinocarboxamide)-5-aminoimidazole + ADP + 2 H+ + phosphate  (cytoplasm)
   Genes: ADE1
   Note: model.S(601,697) curated (PR #222)

35. adenylosuccinate lyase (AICAR)
   5'-phosphoribosyl-4-(N-succinocarboxamide)-5-aminoimidazole → AICAR + fumarate  (cytoplasm)
   Genes: ADE13

36. phosphoribosylaminoimidazolecarboxamide formyltransferase
   10-formyl-THF + AICAR ⇌ phosphoribosyl-formamido-carboxamide + THF  (cytoplasm)
   Genes: ADE16 or ADE17

37. guanosine phosphorylase
   guanosine + phosphate ⇌ alpha-D-ribose 1-phosphate(2-) + guanine  (cytoplasm)
   Genes: PNP1

38. ribonucleoside-triphosphate reductase (ATP)
   ATP + H+ + TRX1 → dATP + H2O + TRX1 disulphide  (cytoplasm)
   Genes: TRX2
   Note: alternative MetaNetX ID MNXR137376 (PR #220) | model.S(601,741) curated (PR #222)

39. ribonucleoside-triphosphate reductase (GTP)
   GTP + H+ + TRX1 → dGTP + H2O + TRX1 disulphide  (cytoplasm)
   Genes: TRX2
   Note: alternative MetaNetX ID MNXR137377 (PR #220) | model.S(601,743) curated (PR #222)

40. nucleoside-triphosphatase (dGTP)
   dGTP + H2O → dGDP + H+ + phosphate  (cytoplasm)

41. deoxyguanylate kinase (dGMP:ATP)
   ATP + dGMP ⇌ ADP + dGDP  (cytoplasm)
   Genes: GUK1

42. nucleoside diphosphate kinase
   ATP + dGDP → ADP + dGTP  (cytoplasm)
   Genes: YNK1

43. 2'-Deoxyguanosine 5'-triphosphate diphosphohydrolase
   dGTP + H2O → dGMP + diphosphate + H+  (cytoplasm)
   Genes: HAM1
   Note: added after new annotation (PR #142)

44. 5'-nucleotidase (dGMP)
   dGMP + H2O → 2'-deoxyguanosine + phosphate  (cytoplasm)
   Genes: YGK1 or YBR242W

45. deoxyguanosine phosphorylase
   2'-deoxyguanosine + phosphate ⇌ guanine + 2-deoxy-D-ribose 1-phosphate  (cytoplasm)
   Genes: PNP1
   Note: New rxns from databases curation (PR #304)

46. guanine phosphoribosyltransferase
   guanine + PRPP → diphosphate + GMP  (cytoplasm)
   Genes: HPT1

47. guanosine phosphorylase
   guanosine + phosphate ⇌ alpha-D-ribose 1-phosphate(2-) + guanine  (cytoplasm)
   Genes: PNP1

48. inosine phosphorylase
   inosine + phosphate ⇌ alpha-D-ribose 1-phosphate(2-) + hypoxanthine  (cytoplasm)
   Genes: PNP1

49. adenosine phosphorylase
   adenosine + phosphate ⇌ adenine + alpha-D-ribose 1-phosphate(2-)  (cytoplasm)
   Genes: PNP1
   Note: New rxns from databases curation (PR #304)

50. adenine deaminase
   adenine + H+ + H2O → ammonium + hypoxanthine  (cytoplasm)
   Genes: AAH1

51. hypoxanthine phosphoribosyltransferase (Hypoxanthine)
   hypoxanthine + PRPP → diphosphate + IMP  (cytoplasm)
   Genes: HPT1

52. adenine phosphoribosyltransferase
   adenine + PRPP → AMP + diphosphate  (cytoplasm)
   Genes: APT2 or APT1

53. nucleoside-diphosphatase (dGDP)
   dGDP + H2O → dGMP + H+ + phosphate  (cytoplasm)

54. ribonucleotide reductase
   ADP + H+ + TRX1 → dADP + H2O + TRX1 disulphide  (cytoplasm)
   Genes: RNR1 or RNR4 or RNR3 or RNR2
   Note: alternative MetaNetX ID MNXR137337 (PR #220) | model.S(601,745) curated (PR #222)

55. ribonucleotide reductase
   ADP + H+ + TRX1 → dADP + H2O + TRX1 disulphide  (cytoplasm)
   Genes: RNR1 or RNR4 or RNR3 or RNR2
   Note: alternative MetaNetX ID MNXR137337 (PR #220) | model.S(607,746) curated (PR #222)

56. ribonucleotide reductase
   GDP + H+ + TRX1 → dGDP + H2O + TRX1 disulphide  (cytoplasm)
   Genes: RNR1 or RNR4 or RNR3 or RNR2
   Note: alternative MetaNetX ID MNXR137338 (PR #220) | model.S(601,749) curated (PR #222)

57. ribonucleotide reductase
   GDP + H+ + TRX1 → dGDP + H2O + TRX1 disulphide  (cytoplasm)
   Genes: RNR1 or RNR4 or RNR3 or RNR2
   Note: alternative MetaNetX ID MNXR137338 (PR #220) | model.S(607,750) curated (PR #222)

58. xanthine phosphoribosyltransferase
   9H-xanthine + PRPP → diphosphate + xanthosine-5-phosphate  (cytoplasm)
   Genes: XPT1

59. 5'-nucleotidase (AMP)
   AMP + H2O → adenosine + phosphate  (cytoplasm)

60. adenosine deaminase
   adenosine + H+ + H2O → ammonium + inosine  (cytoplasm)
   Genes: AAH1

61. insosine kinase
   ATP + inosine → ADP + H+ + IMP  (cytoplasm)

62. adenosine kinase
   adenosine + ATP → ADP + AMP + H+  (cytoplasm)
   Genes: ADO1

63. ATP deamination
   ATP + H+ + H2O → ammonium + ITP  (cytoplasm)

64. nucleoside triphosphatase
   H2O + ITP → H+ + IDP + phosphate  (cytoplasm)
   Genes: YND1

65. nucleoside diphosphatase
   H2O + IDP → H+ + IMP + phosphate  (cytoplasm)
   Genes: YND1

66. nucleoside diphosphate kinase
   ATP + IDP → ADP + ITP  (cytoplasm)
   Genes: YNK1

67. ADP deamination
   ADP + H+ + H2O → ammonium + IDP  (cytoplasm)

68. ADP-ribose pyrophosphatase (EC 3.6.1.13) (ADP-ribose diphosphatase) (ADP-ribose phosphohydrolase) (Adenosine diphosphoribose pyrophosphatase) (ADPR-PPase)
   H2O + ADP-ribose ⇌ AMP + 2 H+ + D-ribofuranose 5-phosphate  (cytoplasm)
   Genes: YSA1
   Note: added after new annotation (PR #142)

69. nucleoside-triphosphate diphosphohydrolase
   H2O + ribonucleoside 5'-triphosphate → diphosphate + H+ + ribonucleoside 5'-phosphate  (cytoplasm)
   Genes: HAM1
   Note: added after new annotation (PR #142)

70. dTTP diphosphohydrolase
   dTTP + H2O → diphosphate + dTMP + H+  (cytoplasm)
   Genes: HAM1
   Note: added after new annotation (PR #142)

71. Inosine triphosphate pyrophosphatase (ITPase) (Inosine triphosphatase) (EC 3.6.1.9) (Hydroxylaminopurine sensitivity protein 1) (Non-canonical purine NTP pyrophosphatase) (Non-standard purine NTP pyrophosphatase) (Nucleoside-triphosphate diphosphatase) (Nucleoside-triphosphate pyrophosphatase) (NTPase)
   H2O + 2'-deoxyribonucleoside 5'-triphosphate ⇌ diphosphate + H+ + 2'-deoxyribonucleoside 5'-phosphate  (cytoplasm)
   Genes: HAM1
   Note: added after new annotation (PR #142)

72. Polyphosphate phosphohydrolase
   H2O + polyphosphate ⇌ H+ + 2 phosphate  (cytoplasm)
   Genes: PPX1 or PPN1
   Note: added after new annotation (PR #142)

73. alkaline phosphatase
   H2O + guanosine 2'-monophosphate → guanosine + phosphate  (cytoplasm)

74. guanosine kinase
   ATP + guanosine → ADP + GMP + H+  (cytoplasm)

75. Guanosine 3'-phosphate phosphohydrolase
   H2O + 3'-GMP → guanosine + phosphate  (cytoplasm)

76. adenosine 3'-phosphate phosphohydrolase
   H2O + 3'-AMP → adenosine + phosphate  (cytoplasm)

77. Triphosphate phosphohydrolase
   H2O + triphosphate → diphosphate + phosphate  (cytoplasm)
   Genes: PPX1 or PPN1

78. alkaline phosphatase
   adenosine 2'-phosphate + H2O → adenosine + phosphate  (cytoplasm)

79. guanylate cyclase
   GTP → 3',5'-cyclic GMP + diphosphate  (cytoplasm)
   Genes: CYR1
   Note: New rxns from databases curation (PR #304)

Genes: ADE6, AAH1, APT2, APT1, ADO1, AMD1, CYR1, FAP7, ADK1, ADE13, ADE12, APA1, GUK1, ADE8, GUA1, HPT1, IMD2, IMD3, IMD4, ADE16, ADE17, YND1, YNK1, FUN12, DNM1, GDA1, ADE57, ADE1, ADE2, ADE4, PNP1, TRX2, RNR1, RNR4, RNR3, RNR2, XPT1, YGK1, YBR242W, YSA1, HAM1, PPX1, PPN1

Subsystem: Purine metabolism